D-galactose degradation V (Leloir pathway) in Lactiplantibacillus plantarum WCFS1
Subsystem of LPL_RA9 (Devlin-Moyer/macaw), a genome-scale metabolic model of Lactiplantibacillus plantarum WCFS1. It holds 4 reactions and 7 genes.

reaction | equation | compartment | EC | gene rule | PMID
PHOSPHOGLUCMUT-RXN: alpha-phosphoglucomutase | alpha-D-glucopyranose 1-phosphate <=> D-glucose-6-phosphate | system | 5.4.2.2 | lp_0764 | -
UDPGLUCEPIM-RXN: UDP-glucose 4-epimerase;UDP-glucose-4-epimerase;UDP-galactose 4-epimerase;UDP-D-glucose/UDP-D-galactose 4-epimerase | UDP-alpha-D-glucose <=> UDP-alpha-D-galactose | system | 5.1.3.2 | lp_0709 or lp_3481 | -
ALDOSE1EPIM-RXN: mutarotase;aldose-1-epimerase;galactose-1-epimerase;Aldose 1-epimerase | beta-D-galactose <=> alpha-D-galactose | system | 5.1.3.3 | lp_0826 or lp_1731 or lp_3487 | -
GALACTOKIN-RXN: galactokinase | alpha-D-galactose + ATP <=> ADP + alpha-D-galactose 1-phosphate + H+ | system | 2.7.1.6 | lp_3482 | -

Genes: lp_0764, lp_0709, lp_3481, lp_3482, lp_0826, lp_1731, lp_3487